One subsystem of 53345.74 (emmamglass/PATHGENN), a genome-scale metabolic model of Enterococcus durans: 70 reactions and 58 genes.
The model file names no subsystems; reactions are grouped by the subsystem or pathway that their identifiers have in BiGG, VMH, KEGG or MetaCyc, so a group may be only a fragment of its pathway.
Gene identifiers with a prefix, such as bana:BARAN1_0251, appear to be sequence matches in KEGG and can belong to other species.

1. Cytidine-5'-Monophosphate Phosphohydrolase, EC 3.1.3.5, 3.1.3.91
   CMP + H2O => Cytidine + Phosphate  (cytosol)
   Genes: bana:BARAN1_0251 or tco:Theco_1499 or gtn:GTNG_2933 or cbar:PATL70BA_2717

2. Cytidine Deaminase, EC 3.5.4.5
   H2O + H+ + Cytidine <=> NH3 + Uridine  (cytosol)
   Genes: edu:LIU_01135 or dau:Daud_2046 or sagp:V193_04415

3. ITP:uridine 5'-phosphotransferase, EC 2.7.1.48
   ITP + Uridine <=> H+ + IDP + UMP  (cytosol)
   Genes: edu:LIU_00400

4. ITP:cytidine 5'-phosphotransferase, EC 2.7.1.48
   ITP + Cytidine <=> CMP + H+ + IDP  (cytosol)
   Genes: edu:LIU_00400

5. Rxnqt-4150, EC 3.1.3.5
   UMP + H2O => Uridine + Phosphate  (cytosol)
   Genes: bana:BARAN1_0251 or tco:Theco_1499 or gtn:GTNG_2933 or cbar:PATL70BA_2717

6. dUTP:uridine 5'-phosphotransferase, EC 2.7.1.48
   Uridine + dUTP <=> H+ + UMP + dUDP  (cytosol)
   Genes: edu:LIU_00400

7. Ump Kinase, EC 2.7.4.14, 2.7.4.22, 2.7.4.4
   ATP + H+ + UMP <=> UDP + ADP  (cytosol)
   Genes: efu:HMPREF0351_11684 or edu:LIU_06425

8. dGTP:uridine 5'-phosphotransferase, EC 2.7.1.48
   dGTP + Uridine <=> H+ + UMP + dGDP  (cytosol)
   Genes: edu:LIU_00400

9. GTP:uridine 5'-phosphotransferase, EC 2.7.1.48
   GTP + Uridine <=> GDP + H+ + UMP  (cytosol)
   Genes: edu:LIU_00400

10. UTP:uridine 5'-phosphotransferase, EC 2.7.1.48
   UTP + Uridine <=> UDP + H+ + UMP  (cytosol)
   Genes: edu:LIU_00400

11. dCTP:uridine 5'-phosphotransferase, EC 2.7.1.48
   Uridine + dCTP <=> H+ + UMP + dCDP  (cytosol)
   Genes: edu:LIU_00400

12. dTTP:uridine 5'-phosphotransferase, EC 2.7.1.48
   Uridine + TTP <=> H+ + UMP + dTDP  (cytosol)
   Genes: edu:LIU_00400

13. ATP:uridine 5'-phosphotransferase, EC 2.7.1.48
   ATP + Uridine <=> ADP + H+ + UMP  (cytosol)
   Genes: edu:LIU_00400

14. dATP:uridine 5'-phosphotransferase, EC 2.7.1.48
   dATP + Uridine <=> H+ + UMP + dADP  (cytosol)
   Genes: edu:LIU_00400

15. dATP:cytidine 5'-phosphotransferase, EC 2.7.1.48
   dATP + Cytidine <=> CMP + H+ + dADP  (cytosol)
   Genes: edu:LIU_00400

16. Thymidylate Kinase, EC 2.7.4.12, 2.7.4.13, 2.7.4.9
   dTMP + ATP + H+ <=> dTDP + ADP  (cytosol)
   Genes: mbp:MBSPM3_v1c1110 or edu:LIU_11580

17. Dtdp Phosphotransferase, EC 2.7.4.6
   ATP + dTDP <=> TTP + ADP  (cytosol)
   Genes: edu:LIU_04620

18. dTTP:cytidine 5'-phosphotransferase, EC 2.7.1.48
   TTP + Cytidine <=> CMP + H+ + dTDP  (cytosol)
   Genes: edu:LIU_00400

19. Dcdp Phosphotransferase, EC 2.7.4.6
   dCDP + ATP <=> dCTP + ADP  (cytosol)
   Genes: edu:LIU_04620

20. dCTP:cytidine 5'-phosphotransferase, EC 2.7.1.48
   dCTP + Cytidine <=> CMP + H+ + dCDP  (cytosol)
   Genes: edu:LIU_00400

21. 2'-Deoxycytidine diphosphate:oxidized-thioredoxin 2'-oxidoreductase, EC 1.17.4.1
   CDP + trdrd <=> H2O + dCDP + trdox  (cytosol)
   Genes: jpo:G7058_09485 or amt:Amet_4520 or edu:LIU_12715 or edu:LIU_12720

22. Cytidylate Kinase, EC 2.7.4.14, 2.7.4.25
   ATP + H+ + dCMP <=> ADP + dCDP  (cytosol)
   Genes: edu:LIU_06425

23. dCDP nucleotidohydrolase, EC 3.6.1.12, 3.6.1.6
   H2O + dCDP => Phosphate + 2 H+ + dCMP  (cytosol)
   Genes: sulf:CAP31_09545

24. 5'-Nucleotidase (Dcmp), EC 3.1.3.-, 3.1.3.5
   dCMP + H2O => Deoxycytidine + Phosphate  (cytosol)
   Genes: bana:BARAN1_0251 or tco:Theco_1499 or gtn:GTNG_2933 or marj:MARI_26670 or cbar:PATL70BA_2717

25. Deoxycytidine aminohydrolase, EC 3.5.4.14, 3.5.4.5
   H2O + H+ + Deoxycytidine <=> NH3 + Deoxyuridine  (cytosol)
   Genes: edu:LIU_01135 or dau:Daud_2046 or sagp:V193_04415

26. deoxyuridine:orthophosphate 2-deoxy-D-ribosyltransferase, EC 2.4.2.1, 2.4.2.23, 2.4.2.3
   Phosphate + Deoxyuridine <=> Uracil + deoxyribose-1-phosphate  (cytosol)
   Genes: edu:LIU_01105 or edu:LIU_01100 or ehr:EHR_04705

27. UMP diphosphorylase, EC 2.4.2.9
   Uracil + PRPP => PPi + H+ + UMP  (cytosol)
   Genes: edu:LIU_04180 or edu:LIU_07785

28. Uridine:Phosphate Alpha-D-Ribosyltransferase, EC 2.4.2.2, 2.4.2.3
   Phosphate + Uridine <=> Uracil + Ribose 1-phosphate  (cytosol)
   Genes: ehr:EHR_04705

29. Cytidine:orthophosphate alpha-D-ribosyltransferase, EC 2.4.2.2
   Cytosine + Ribose 1-phosphate => Phosphate + Cytidine  (cytosol)
   Genes: ehr:EHR_04705

30. UTP:cytidine 5'-phosphotransferase, EC 2.7.1.48
   UTP + Cytidine <=> UDP + CMP + H+  (cytosol)
   Genes: edu:LIU_00400

31. dUTP:cytidine 5'-phosphotransferase, EC 2.7.1.48
   dUTP + Cytidine <=> CMP + H+ + dUDP  (cytosol)
   Genes: edu:LIU_00400

32. ATP:dUMP phosphotransferase, EC 2.7.4.4, 2.7.4.9
   ATP + dUMP + H+ <=> ADP + dUDP  (cytosol)
   Genes: mbp:MBSPM3_v1c1110 or edu:LIU_11580

33. Dudp Phosphotransferase, EC 2.7.4.6
   ATP + dUDP <=> dUTP + ADP  (cytosol)
   Genes: edu:LIU_04620

34. Dutp Pyrophosphatase, EC 3.6.1.19, 3.6.1.23
   H2O + dUTP => PPi + 2 H+ + dUMP  (cytosol)
   Genes: ntr:B0W44_04475 or edu:LIU_02000 or gct:GC56T3_0826

35. 5'-Nucleotidase (Dump), EC 3.1.3.5
   H2O + dUMP => Deoxyuridine + Phosphate  (cytosol)
   Genes: bana:BARAN1_0251 or tco:Theco_1499 or gtn:GTNG_2933 or marj:MARI_26670 or cbar:PATL70BA_2717

36. ATP:deoxyuridine 5'-phosphotransferase, EC 2.7.1.21
   ATP + Deoxyuridine <=> ADP + H+ + dUMP  (cytosol)
   Genes: efau:EFAU085_02368

37. Dcmp Aminohydrolase, EC 3.5.4.12
   H2O + H+ + dCMP <=> NH3 + dUMP  (cytosol)
   Genes: edu:LIU_07175

38. 5,10-Methylenetetrahydrofolate:dUMP C-methyltransferase, EC 2.1.1.45
   5-10-Methylenetetrahydrofolate + dUMP => dTMP + Dihydrofolate  (cytosol)
   Genes: edu:LIU_06495

39. 5'-nucleotidase (dTMP), EC 3.1.3.35, 3.1.3.5
   H2O + dTMP => Thymidine + Phosphate  (cytosol)
   Genes: bana:BARAN1_0251 or tco:Theco_1499 or gtn:GTNG_2933 or marj:MARI_26670 or cbar:PATL70BA_2717

40. ATP:thymidine 5'-phosphotransferase, EC 2.7.1.21
   Thymidine + ATP <=> dTMP + ADP + H+  (cytosol)
   Genes: efau:EFAU085_02368

41. Thymidine:Phosphate Deoxy-Alpha-D-Ribosyltransferase, EC 2.4.2.2, 2.4.2.4
   Phosphate + Thymidine <=> deoxyribose-1-phosphate + Thymine  (cytosol)
   Genes: ehr:EHR_04705

42. 5-Methylcytosine aminohydrolase, EC 3.5.4.1
   5-Methylcytosine + H2O + H+ <=> Thymine + NH3  (cytosol)
   Genes: sfa:Sfla_2548

43. 2'-Deoxyuridine 5'-diphosphate:oxidized-thioredoxin, EC 1.17.4.1
   UDP + trdrd <=> H2O + dUDP + trdox  (cytosol)
   Genes: jpo:G7058_09485 or amt:Amet_4520 or edu:LIU_12715 or edu:LIU_12720

44. Thioredoxin Reductase (Nadph), EC 1.6.4.5, 1.8.1.9
   trdox + NADPH + H+ <=> trdrd + NADP  (cytosol)
   Genes: tnr:Thena_0898 or edu:LIU_10745 or goc:CXX93_12790 or emt:CPZ25_015905 or tum:CBW65_01530 or sphe:GFH32_17950 or chrz:CO230_04525

45. dGTP:cytidine 5'-phosphotransferase, EC 2.7.1.48
   dGTP + Cytidine <=> CMP + H+ + dGDP  (cytosol)
   Genes: edu:LIU_00400

46. ATP:cytidine 5'-phosphotransferase, EC 2.7.1.-, 2.7.1.213, 2.7.1.48
   ATP + Cytidine <=> ADP + CMP + H+  (cytosol)
   Genes: edu:LIU_00400

47. GTP:cytidine 5'-phosphotransferase, EC 2.7.1.-, 2.7.1.48
   GTP + Cytidine <=> GDP + CMP + H+  (cytosol)
   Genes: edu:LIU_00400

48. dCTP nucleotidohydrolase, EC 3.6.1.12, 3.6.1.65, 3.6.1.9
   dCTP + H2O => PPi + 2 H+ + dCMP  (cytosol)
   Genes: sulf:CAP31_09545

49. CARBPSYN-RXN, EC 6.3.5.5
   H2O + 2 ATP + L-Glutamine + H2CO3 => Carbamoylphosphate + 2 ADP + Phosphate + L-Glutamate + 2 H+  (cytosol)
   Genes: haxi:HAALTHF_04080n or edu:LIU_07810 or edu:LIU_07805 or nfn:NFRAN_0026

50. ASPCARBTRANS-RXN, EC 2.1.3.2
   L-Aspartate + Carbamoylphosphate => Phosphate + H+ + N-Carbamoyl-L-aspartate  (cytosol)
   Genes: smag:AN936_04810 or edu:LIU_07795

51. Dihydroorotase, EC 3.5.2.3
   N-Carbamoyl-L-aspartate + H+ <=> S-Dihydroorotate + H2O  (cytosol)
   Genes: mpz:Marpi_0373 or edu:LIU_07800 or edu:LIU_04520

52. Dihydroorotate Dehydrogenase (Ambiguous), EC 1.3.3.1, 1.3.98.1
   O2 + S-Dihydroorotate => H2O2 + Orotate  (cytosol)
   Genes: edu:LIU_08370

53. OPRT, EC 2.4.2.10
   Orotidylic acid + PPi + H+ <=> Orotate + PRPP  (cytosol)
   Genes: edu:LIU_07830

54. (S)-Dihydroorotate:Nad+ Oxidoreductase, EC 1.3.1.14, 1.3.3.2
   NAD + S-Dihydroorotate <=> NADH + H+ + Orotate  (cytosol)
   Genes: edu:LIU_07820 or metz:METMT2_1214

55. ATP:UDP phosphotransferase, EC 2.7.4.6
   ATP + UDP <=> ADP + UTP  (cytosol)
   Genes: edu:LIU_04620

56. CTP synthase, EC 6.3.4.2
   H2O + ATP + L-Glutamine + UTP => CTP + ADP + Phosphate + L-Glutamate + 2 H+  (cytosol)
   Genes: hhm:BN341_18130 or edu:LIU_11790

57. ATP:CDP phosphotransferase, EC 2.7.4.6
   CDP + ATP <=> ADP + CTP  (cytosol)
   Genes: edu:LIU_04620

58. Utp:Ammonia Ligase (Adp-Forming), EC 6.3.4.2
   ATP + NH3 + UTP => ADP + Phosphate + CTP + 2 H+  (cytosol)
   Genes: hhm:BN341_18130 or edu:LIU_11790

59. Atp:2'-Deoxy-5-Hydroxymethylcytidine-5'-Diphosphate Phosphotransferase, EC 2.7.4.6
   2'-Deoxy-5-hydroxymethylcytidine-5'-diphosphate + ATP <=> 2'-Deoxy-5-hydroxymethylcytidine-5'-triphosphate + ADP  (cytosol)
   Genes: edu:LIU_04620

60. 2',3'-Cyclic UMP 3'-nucleotidohydrolase, EC 3.1.4.16
   2',3'-Cyclic UMP + H2O <=> 3'-UMP + H+  (cytosol)
   Genes: edu:LIU_04320 or cbar:PATL70BA_2717

61. 3'-nucleotidase (3'-UMP), EC 3.1.3.6
   H2O + 3'-UMP => Phosphate + Uridine  (cytosol)
   Genes: edu:LIU_04320 or cbar:PATL70BA_2717

62. 2',3'-Cyclic CMP 3'-nucleotidohydrolase, EC 3.1.4.16
   2',3'-Cyclic CMP + H2O <=> 3'-CMP + H+  (cytosol)
   Genes: edu:LIU_04320 or cbar:PATL70BA_2717

63. 3'-nucleotidase (3'-cMP), EC 3.1.3.6
   H2O + 3'-CMP => Phosphate + Cytidine  (cytosol)
   Genes: edu:LIU_04320 or cbar:PATL70BA_2717

64. ODCase, EC 4.1.1.23
   H+ + Orotidylic acid => CO2 + UMP  (cytosol)
   Genes: edu:LIU_07825

65. 3-Hydroxypropionate:Nadp+ Oxidoreductase, EC 1.1.1.-, 1.1.1.298
   Hydracrylic acid + NADP <=> 3-Oxopropanoate + NADPH + H+  (cytosol)
   Genes: lss:NCTC12082_00533

66. Cytidylate Kinase, EC 2.7.4.14, 2.7.4.25
   ATP + CMP + H+ <=> ADP + CDP  (cytosol)
   Genes: edu:LIU_06425

67. Cytidine-5'-Monophosphate Phosphoribohydrolase, EC 3.2.2.10
   H2O + CMP <=> Cytosine + alpha-D-Ribose 5-phosphate  (cytosol)
   Genes: pfc:PflA506_1672

68. Cytosine aminohydrolase, EC 3.5.4.1
   Cytosine + H2O + H+ => Uracil + NH3  (cytosol)
   Genes: sfa:Sfla_2548

69. (Z)-3-ureidoacrylate-peracid amidohydrolase, EC 3.5.1.-, 3.5.1.110
   (2Z)-3-(carbamoylamino)prop-2-eneperoxoic acid + H2O <=> (2Z)-3-aminoprop-2-eneperoxoic acid + H+ + Carbamate  (cytosol)
   Genes: anr:Ana3638_16295

70. Ureidoacrylate Amidohydrolase, EC 3.5.1.110
   (2Z)-3-(carbamoylamino)prop-2-enoate + H2O => (2Z)-3-aminoprop-2-enoate + H+ + Carbamate  (cytosol)
   Genes: anr:Ana3638_16295

Subsystem: Pyrimidine metabolism